One subsystem of Lactobacillus plantarum strain Nizo1839 (Tjmoutinho/Lactobacillus), a genome-scale metabolic model of Lactiplantibacillus plantarum: 3 reactions and 5 genes.
The model file names no subsystems; reactions are grouped by the subsystem or pathway that their identifiers have in BiGG, VMH, KEGG or MetaCyc, so a group may be only a fragment of its pathway.

reaction | equation | compartment | EC | gene rule | PMID
4-hydroxy-5-phenyltetrahydro-1,3-oxazin-2-one:NAD+ oxidoreductase | NAD + 4-Hydroxy-5-phenyltetrahydro-1,3-oxazin-2-one <-> NADH + H+ + 5-Phenyl-1,3-oxazinane-2,4-dione | cytosol | 1.1.1.1 | 1590_._229_._peg_._1205 or 1590_._229_._peg_._2201 or 1590_._229_._peg_._2698 or 1590_._229_._peg_._2838 or 1590_._229_._peg_._430 | -
alcophosphamide:NAD+ oxidoreductase | NADH + H+ + Aldophosphamide <-> NAD + Alcophosphamide | cytosol | 1.1.1.1 | 1590_._229_._peg_._1205 or 1590_._229_._peg_._2201 or 1590_._229_._peg_._2698 or 1590_._229_._peg_._2838 or 1590_._229_._peg_._430 | -
2-phenyl-1,3-propanediol monocarbamate:NAD+ oxidoreductase | NAD + 2-Phenyl-1,3-propanediol monocarbamate <-> NADH + H+ + 3-Carbamoyl-2-phenylpropionaldehyde | cytosol | 1.1.1.1 | 1590_._229_._peg_._1205 or 1590_._229_._peg_._2201 or 1590_._229_._peg_._2698 or 1590_._229_._peg_._2838 or 1590_._229_._peg_._430 | -

Genes: 1590_._229_._peg_._1205, 1590_._229_._peg_._2201, 1590_._229_._peg_._2698, 1590_._229_._peg_._2838, 1590_._229_._peg_._430

Subsystem: Drug metabolism - cytochrome P450